octane oxidation in an organism or community that the file does not name
Subsystem of ecoli_k12-draft (kshitijtandon/fisabio-gapseq-workshop), a genome-scale metabolic model of an organism or community that the file does not name. It holds 57 reactions and 13 genes.

- H2O + NADP + 2,5-Dioxopentanoate ⇌ 2 H+ + NADPH + 2-Oxoglutarate in the cytosol. 2,5-dioxopentanoate:NADP+ 5-oxidoreductase (EC 1.2.1.3, 1.1.1.70), encoded by NP_414846.1 or NP_415816.1 or NP_415903.4 or NP_415933.1 or NP_415961.1 or NP_416042.2 or NP_416260.1 or NP_417147.1 or NP_418045.4. KEGG R00264; MetaNetX MNXR106443.
- H2O + NAD + Acetaldehyde → 2 H+ + NADH + Acetate in the cytosol. Acetaldehyde:NAD+ oxidoreductase (EC 1.2.1.5), encoded by NP_414846.1 or NP_415816.1 or NP_415903.4 or NP_415933.1 or NP_415961.1 or NP_416042.2 or NP_417147.1 or NP_418045.4. KEGG R00710; MetaNetX MNXR95749.
- 2 H+ + NADH + beta-Alanine ⇌ H2O + NAD + 3-Aminopropanal in the cytosol. 3-aminopropanal:NAD+ oxidoreductase (EC 1.2.1.5), encoded by NP_414846.1 or NP_415816.1 or NP_415903.4 or NP_415933.1 or NP_415961.1 or NP_416042.2 or NP_417147.1 or NP_418045.4. KEGG R00904; MetaNetX MNXR95748.
- ATP + CoA + Butyrate → PPi + H+ + AMP + Butyryl-CoA in the cytosol. Butanoate:CoA ligase (AMP-forming) (EC 6.2.1.2, 6.2.1.3), encoded by NP_414579.4 or NP_416319.1. KEGG R01176; MetaNetX MNXR106852.
- ATP + CoA + Palmitate → PPi + H+ + AMP + Palmitoyl-CoA in the cytosol. Palmitate:CoA ligase (AMP-forming) (EC 6.2.1.2, 6.2.1.3), encoded by NP_414579.4 or NP_416319.1. KEGG R01280; MetaNetX MNXR99153.
- H2O + NAD + D-Glyceraldehyde → 2 H+ + NADH + Glycerate in the cytosol. D-Glyceraldehyde:NAD+ oxidoreductase (EC 1.2.1.3, 1.1.1.70), encoded by NP_414846.1 or NP_415816.1 or NP_415903.4 or NP_415933.1 or NP_415961.1 or NP_416042.2 or NP_417147.1 or NP_418045.4. KEGG R01752; MetaNetX MNXR100310.
- H2O + NADP + 4-Aminobutanal → 2 H+ + NADPH + GABA in the cytosol. 4-Aminobutyraldehyde:NAD+ oxidoreductase (EC 1.2.1.3, 1.1.1.70), encoded by NP_414846.1 or NP_415816.1 or NP_415903.4 or NP_415933.1 or NP_415961.1 or NP_416042.2 or NP_417147.1 or NP_418045.4. KEGG R01986; MetaNetX MNXR94991.
- H2O + NAD + 4-Aminobutanal → 2 H+ + NADH + GABA in the cytosol. 4-aminobutanal:NAD+ 1-oxidoreductase (EC 1.2.1.19, 1.5.1.35), encoded by NP_414846.1 or NP_415816.1 or NP_415903.4 or NP_415933.1 or NP_415961.1 or NP_416042.2 or NP_417147.1 or NP_418045.4. KEGG R02549; MetaNetX MNXR95191.
- H2O + NAD + Indoleacetaldehyde ⇌ 2 H+ + NADH + Indoleacetate in the cytosol. Indole-3-acetaldehyde:NAD+ oxidoreductase (EC 1.2.1.3, 1.1.1.70), encoded by NP_414846.1 or NP_415816.1 or NP_415903.4 or NP_415933.1 or NP_415961.1 or NP_416042.2 or NP_417147.1 or NP_418045.4. KEGG R02678; MetaNetX MNXR95744.
- H2O + NAD + 2-Propyn-1-al ⇌ 2 H+ + NADH + Propynoate in the cytosol. 2-Propyn-1-al:NAD+ oxidoreductase (EC 1.2.1.3, 1.1.1.70), encoded by NP_414846.1 or NP_415816.1 or NP_415903.4 or NP_415933.1 or NP_415961.1 or NP_416042.2 or NP_417147.1 or NP_418045.4. KEGG R02940; MetaNetX MNXR107839.
- 2 H2O + NAD + Glucurone → 3 H+ + NADH + D-Glucarate in the cytosol. D-Glucuronolactone:NAD+ oxidoreductase (EC 1.2.1.3, 1.1.1.70), encoded by NP_414846.1 or NP_415816.1 or NP_415903.4 or NP_415933.1 or NP_415961.1 or NP_416042.2 or NP_417147.1 or NP_418045.4. KEGG R02957; MetaNetX MNXR95753.
- H2O + NAD + 4-Trimethylammoniobutanal ⇌ 2 H+ + NADH + gamma-butyrobetaine in the cytosol. 4-Trimethylammoniobutanal:NAD+ 1-oxidoreductase (EC 1.2.1.3, 1.1.1.70), encoded by NP_414846.1 or NP_415816.1 or NP_415903.4 or NP_415933.1 or NP_415961.1 or NP_416042.2 or NP_417147.1 or NP_418045.4. KEGG R03283; MetaNetX MNXR108074.
- H2O + NAD + Protocatechuatealdehyde ⇌ 2 H+ + NADH + Homoprotocatechuate in the cytosol. 3,4-Dihydroxyphenylacetaldehyde:NAD+ oxidoreductase (EC 1.2.1.5), encoded by NP_414846.1 or NP_415816.1 or NP_415903.4 or NP_415933.1 or NP_415961.1 or NP_416042.2 or NP_417147.1 or NP_418045.4. KEGG R03300; MetaNetX MNXR94831.
- H2O + NAD + 3-Oxo-2-methylpropanoate ⇌ 2 H+ + NADH + Methylmalonate in the cytosol. (S)-Methylmalonate semialdehyde:NAD+ oxidoreductase (EC 1.2.1.3, 1.1.1.70), encoded by NP_414846.1 or NP_415816.1 or NP_415903.4 or NP_415933.1 or NP_415961.1 or NP_416042.2 or NP_417147.1 or NP_418045.4.
- H2O + NAD + Imidazole acetaldehyde ⇌ 2 H+ + NADH + 4-Imidazoleacetate in the cytosol. Imidazole acetaldehyde:NAD+ oxidoreductase (EC 1.2.1.3, 1.1.1.70), encoded by NP_414846.1 or NP_415816.1 or NP_415903.4 or NP_415933.1 or NP_415961.1 or NP_416042.2 or NP_417147.1 or NP_418045.4. KEGG R04065; MetaNetX MNXR95745.
- H2O + NAD + 3alpha,7alpha-Dihydroxy-5beta-cholestan-26-al ⇌ 2 H+ + NADH + 3alpha,7alpha-Dihydroxy-5beta-cholestanate in the cytosol. 3alpha,7alpha-Dihydroxy-5beta-cholestan-26-al:NAD+ oxidoreductase (EC 1.2.1.3, 1.1.1.70), encoded by NP_414846.1 or NP_415816.1 or NP_415903.4 or NP_415933.1 or NP_415961.1 or NP_416042.2 or NP_417147.1 or NP_418045.4. KEGG R04506; MetaNetX MNXR108934.
- H2O + NAD + 3,4-Dihydroxymandelaldehyde ⇌ 2 H+ + NADH + Dihydroxymandelic acid in the cytosol. 3,4-Dihydroxymandelaldehyde:NAD+ oxidoreductase (EC 1.2.1.5), encoded by NP_414846.1 or NP_415816.1 or NP_415903.4 or NP_415933.1 or NP_415961.1 or NP_416042.2 or NP_417147.1 or NP_418045.4. KEGG R04882; MetaNetX MNXR109188.
- H2O + NAD + 3-Methoxy-4-hydroxyphenylglycolaldehyde ⇌ 2 H+ + NADH + Vanillylmandelic acid in the cytosol. 3-Methoxy-4-hydroxyphenylglycolaldehyde:NAD+ oxidoreductase (EC 1.2.1.5), encoded by NP_414846.1 or NP_415816.1 or NP_415903.4 or NP_415933.1 or NP_415961.1 or NP_416042.2 or NP_417147.1 or NP_418045.4. KEGG R04891; MetaNetX MNXR109196.
- H2O + NAD + 5-Hydroxyindoleacetaldehyde ⇌ 2 H+ + NADH + 5-Hydroxyindoleacetate in the cytosol. 5-Hydroxyindoleacetaldehyde:NAD+ oxidoreductase (EC 1.2.1.3, 1.1.1.70), encoded by NP_414846.1 or NP_415816.1 or NP_415903.4 or NP_415933.1 or NP_415961.1 or NP_416042.2 or NP_417147.1 or NP_418045.4. KEGG R04903; MetaNetX MNXR109205.
- H2O + NAD + N4-Acetylaminobutanal ⇌ 2 H+ + NADH + 4-Acetamidobutanoate in the cytosol. N4-Acetylaminobutanal:NAD+ oxidoreductase (EC 1.2.1.3, 1.1.1.70), encoded by NP_414846.1 or NP_415816.1 or NP_415903.4 or NP_415933.1 or NP_415961.1 or NP_416042.2 or NP_417147.1 or NP_418045.4. KEGG R05050; MetaNetX MNXR101805.
- H2O + NAD + 2-Chloroethanal ⇌ 2 H+ + NADH + Chloroacetic acid in the cytosol. Chloroacetaldehyde:NAD+ oxidoreductase (EC 1.2.1.3, 1.1.1.70), encoded by NP_414846.1 or NP_415816.1 or NP_415903.4 or NP_415933.1 or NP_415961.1 or NP_416042.2 or NP_417147.1 or NP_418045.4. KEGG R05286; MetaNetX MNXR109457.
- H2O + NAD + Perillaldehyde ⇌ 2 H+ + NADH + Perillic acid in the cytosol. Aldehyde:NAD+ oxidoreductase (EC 1.2.1.3, 1.1.1.70), encoded by NP_414846.1 or NP_415816.1 or NP_415903.4 or NP_415933.1 or NP_415961.1 or NP_416042.2 or NP_417147.1 or NP_418045.4. KEGG R06366; MetaNetX MNXR110183.
- ATP + CoA + fa1 → PPi + AMP + fa1coa in the cytosol. FACOAL140(ISO) (EC 6.2.1.2, 6.2.1.3), encoded by NP_414579.4 or NP_416319.1.
- ATP + CoA + fa4 → PPi + AMP + fa4coa in the cytosol. FACOAL150(anteiso) (EC 6.2.1.2, 6.2.1.3), encoded by NP_414579.4 or NP_416319.1.
- ATP + CoA + fa3 → PPi + AMP + fa3coa in the cytosol. FACOAL150(ISO) (EC 6.2.1.2, 6.2.1.3), encoded by NP_414579.4 or NP_416319.1.
- ATP + CoA + fa6 → PPi + AMP + fa6coa in the cytosol. FACOAL160(ISO) (EC 6.2.1.2, 6.2.1.3), encoded by NP_414579.4 or NP_416319.1.
- ATP + CoA + fa12 → PPi + AMP + fa12coa in the cytosol. FACOAL170(anteiso) (EC 6.2.1.2, 6.2.1.3), encoded by NP_414579.4 or NP_416319.1.
- ATP + CoA + fa11 → PPi + AMP + fa11coa in the cytosol. FACOAL170(ISO) (EC 6.2.1.2, 6.2.1.3), encoded by NP_414579.4 or NP_416319.1.
- ATP + CoA + Myristic acid → PPi + H+ + AMP + Myristoyl-CoA in the cytosol. acyl-coenzyme A ligase (EC 6.2.1.2, 6.2.1.3), encoded by NP_414579.4 or NP_416319.1.
- H+ + NAD + 2 Reduced rubredoxin ⇌ NADH + 2 Oxidized rubredoxin in the cytosol. Rubredoxin:NAD+ oxidoreductase (EC 1.18.1.1, 1.6.7.2), encoded by NP_417037.1 or NP_417191.1.
- ATP [cytosol] + CoA [cytosol] + H+ [extracellular space] + Decanoate [extracellular space] → PPi [cytosol] + 2 H+ [cytosol] + AMP [cytosol] + Decanoyl-CoA [cytosol]. fatty-acid-CoA ligase (decanoate transport via vectoral Co-A coupling) (EC 6.2.1.2, 6.2.1.3), encoded by NP_414579.4 or NP_416319.1.
- ATP [cytosol] + CoA [cytosol] + H+ [extracellular space] + ddca [extracellular space] → PPi [cytosol] + 2 H+ [cytosol] + AMP [cytosol] + Lauroyl-CoA [cytosol]. fatty-acid-CoA ligase (dodecanoate transport via vectoral Co-A coupling) (EC 6.2.1.2, 6.2.1.3), encoded by NP_414579.4 or NP_416319.1.
- ATP [cytosol] + CoA [cytosol] + H+ [extracellular space] + Myristic acid [extracellular space] → PPi [cytosol] + 2 H+ [cytosol] + AMP [cytosol] + Myristoyl-CoA [cytosol]. fatty-acid-CoA ligase (tetradecanoate transport via vectoral Co-A coupling) (EC 6.2.1.2, 6.2.1.3), encoded by NP_414579.4 or NP_416319.1.
- ATP [cytosol] + CoA [cytosol] + H+ [extracellular space] + tetradecenoate [extracellular space] → PPi [cytosol] + H+ [cytosol] + AMP [cytosol] + Tetradecenoyl-CoA [cytosol]. fatty-acid-CoA ligase (tetradecenoate transport via vectoral Co-A coupling) (EC 6.2.1.2, 6.2.1.3), encoded by NP_414579.4 or NP_416319.1.
- ATP [cytosol] + CoA [cytosol] + H+ [extracellular space] + Palmitate [extracellular space] → PPi [cytosol] + 2 H+ [cytosol] + AMP [cytosol] + Palmitoyl-CoA [cytosol]. fatty-acid-CoA ligase (hexadecanoate transport via vectoral Co-A coupling) (EC 6.2.1.2, 6.2.1.3), encoded by NP_414579.4 or NP_416319.1.
- ATP [cytosol] + CoA [cytosol] + H+ [extracellular space] + hexadecenoate [extracellular space] → PPi [cytosol] + H+ [cytosol] + AMP [cytosol] + Hexadecenoyl-CoA [cytosol]. fatty-acid-CoA ligase (hexadecenoate transport via vectoral Co-A coupling) (EC 6.2.1.2, 6.2.1.3), encoded by NP_414579.4 or NP_416319.1.
- ATP [cytosol] + CoA [cytosol] + H+ [extracellular space] + ocdca [extracellular space] → PPi [cytosol] + 2 H+ [cytosol] + AMP [cytosol] + strcoa [cytosol]. fatty-acid-CoA ligase (octadecanoate transport via vectoral Co-A coupling) (EC 6.2.1.2, 6.2.1.3), encoded by NP_414579.4 or NP_416319.1.
- ATP [cytosol] + CoA [cytosol] + H+ [extracellular space] + octadecenoate [extracellular space] → PPi [cytosol] + H+ [cytosol] + AMP [cytosol] + Octadecenoyl-CoA [cytosol]. fatty-acid-CoA ligase (octadecenoate transport via vectoral Co-A coupling) (EC 6.2.1.2, 6.2.1.3), encoded by NP_414579.4 or NP_416319.1.
- ATP [cytosol] + CoA [cytosol] + H+ [extracellular space] + Hexanoate [extracellular space] → PPi [cytosol] + 2 H+ [cytosol] + AMP [cytosol] + Hexanoyl-CoA [cytosol]. fatty-acid-CoA ligase (hexanoate transport via vectoral Co-A coupling) (EC 6.2.1.2, 6.2.1.3), encoded by NP_414579.4 or NP_416319.1.
- ATP [cytosol] + CoA [cytosol] + H+ [extracellular space] + octanoate [extracellular space] → PPi [cytosol] + 2 H+ [cytosol] + AMP [cytosol] + Octanoyl-CoA [cytosol]. fatty-acid-CoA ligase (octanoate transport via vectoral Co-A coupling) (EC 6.2.1.2, 6.2.1.3), encoded by NP_414579.4 or NP_416319.1.
- ATP + CoA + octadecynoate → PPi + AMP + Octadecynoyl-CoA in the cytosol. fatty-acid--CoA ligase (octadecynoate) (EC 6.2.1.2, 6.2.1.3), encoded by NP_414579.4 or NP_416319.1.
- ATP + CoA + ocdca → PPi + H+ + AMP + strcoa in the cytosol. acyl-coenzyme A ligase (EC 6.2.1.2, 6.2.1.3), encoded by NP_414579.4 or NP_416319.1. MetaNetX MNXR99164.
- ATP + CoA + ddca → PPi + H+ + AMP + Lauroyl-CoA in the cytosol. acyl-coenzyme A ligase (EC 6.2.1.2, 6.2.1.3), encoded by NP_414579.4 or NP_416319.1. MetaNetX MNXR120051.
- ATP + CoA + Decanoate → PPi + H+ + AMP + Decanoyl-CoA in the cytosol. fatty-acid--CoA ligase (decanoate), peroxisomal (EC 6.2.1.2, 6.2.1.3), encoded by NP_414579.4 or NP_416319.1. MetaNetX MNXR118203.
- H2O + NAD + octanal ⇌ 2 H+ + NADH + octanoate in the cytosol. 1-octanal dehydrogenase (NAD+) (EC 1.2.1.3, 1.1.1.70), encoded by NP_414846.1 or NP_415816.1 or NP_415903.4 or NP_415933.1 or NP_415961.1 or NP_416042.2 or NP_417147.1 or NP_418045.4. MetaNetX MNXR95760.
- ATP + CoA + octanoate → PPi + H+ + AMP + Octanoyl-CoA in the cytosol. octanoyl-CoA ligase (EC 6.2.1.2, 6.2.1.3), encoded by NP_414579.4 or NP_416319.1. MetaNetX MNXR99205.
- H2O + NAD + 1-Octanal ⇌ 2 H+ + NADH + octanoate in the cytosol. fatty aldehyde dehydrogenase (EC 1.2.1.3, 1.1.1.70), encoded by NP_414846.1 or NP_415816.1 or NP_415903.4 or NP_415933.1 or NP_415961.1 or NP_416042.2 or NP_417147.1 or NP_418045.4.
- ATP + CoA + Fatty acid (Iso-C16:1) ⇌ PPi + H+ + AMP + Iso-C16:1 CoA in the cytosol. fatty-acid--CoA ligase (Iso-C16:1) (EC 6.2.1.2, 6.2.1.3), encoded by NP_414579.4 or NP_416319.1.
- ATP + CoA + Fatty acid (Anteiso-C17:1) ⇌ PPi + H+ + AMP + Anteiso-C17:1 CoA in the cytosol. fatty-acid--CoA ligase (anteiso-C17:1) (EC 6.2.1.2, 6.2.1.3), encoded by NP_414579.4 or NP_416319.1.
- ATP + CoA + Fatty acid (Iso-C17:1) ⇌ PPi + H+ + AMP + Iso-C17:1 CoA in the cytosol. fatty-acid--CoA ligase (Iso-C17:1) (EC 6.2.1.2, 6.2.1.3), encoded by NP_414579.4 or NP_416319.1.
- ATP + CoA + fa1 → PPi + AMP + Iso-C14:0 CoA in the cytosol. fatty-acid--CoA ligase (Iso-C14:0) (EC 6.2.1.2, 6.2.1.3), encoded by NP_414579.4 or NP_416319.1.
- ATP + CoA + fa4 → PPi + AMP + Anteiso-C15:0 CoA in the cytosol. fatty-acid--CoA ligase (anteiso-C15:0) (EC 6.2.1.2, 6.2.1.3), encoded by NP_414579.4 or NP_416319.1.
- ATP + CoA + fa3 → PPi + AMP + Iso-C15:0 CoA in the cytosol. fatty-acid--CoA ligase (Iso-C15:0) (EC 6.2.1.2, 6.2.1.3), encoded by NP_414579.4 or NP_416319.1.
- ATP + CoA + fa6 → PPi + AMP + Iso-C16:0 CoA in the cytosol. fatty-acid--CoA ligase (Iso-C16:0) (EC 6.2.1.2, 6.2.1.3), encoded by NP_414579.4 or NP_416319.1.
- ATP + CoA + fa11 → PPi + AMP + Iso-C17:0 CoA in the cytosol. fatty-acid--CoA ligase (Iso-C17:0) (EC 6.2.1.2, 6.2.1.3), encoded by NP_414579.4 or NP_416319.1.
- ATP + CoA + Oleate → PPi + H+ + AMP + cis-octadec-9-enoyl-coa in the cytosol. acyl coa transferase (c18:1(c9)) (EC 6.2.1.2, 6.2.1.3), encoded by NP_414579.4 or NP_416319.1. MetaNetX MNXR122919.
- H2O + NAD + 3-Butyn-1-al ⇌ 2 H+ + NADH + 3-Butynoate in the cytosol. 3-Butyn-1-al:NAD+ oxidoreductase (EC 1.2.1.3, 1.1.1.70), encoded by NP_414846.1 or NP_415816.1 or NP_415903.4 or NP_415933.1 or NP_415961.1 or NP_416042.2 or NP_417147.1 or NP_418045.4.